One subsystem of Generated by homology with MetaCyc database (JunGeng/Microbiota-D3), a genome-scale metabolic model of an organism or community that the file does not name: 3 reactions and 3 genes.

1. glyceraldehyde-3-phosphate dehydrogenase;NAD-dependent glyceraldehyde-3-phosphate dehydrogenase;NAD+-dependent glyceraldehyde-3-phosphate dehydrogenase;glyceraldehyde 3-phosphate dehydrogenase, EC 1.2.1.12
   D-glyceraldehyde 3-phosphate + NAD+ + phosphate <=> 3-phospho-D-glyceroyl-phosphate + NADH + H+  (system)
   Genes: WP_005354788.1

2. phosphoglycerate kinase;3-phosphoglycerate kinase, EC 2.7.2.3
   ATP + 3-phospho-D-glycerate <=> ADP + 3-phospho-D-glyceroyl-phosphate  (system)
   Genes: WP_005357440.1

3. pyruvate kinase, EC 2.7.1.40
   ADP + phosphoenolpyruvate + H+ => ATP + pyruvate  (system)
   Genes: WP_005357787.1

Subsystem: Entner-Doudoroff pathway I